# Fluorobenzoate degradation - Serratia sp. HRI
KEGG pathway serh00364
Organism: Serratia sp. HRI (Prokaryotes > Bacteria > Enterobacteria > Serratia)
Derived from the reference map by orthology, which does not show that the pathway is active here.
Only part of this genome's gene assignments is listed here.
Class: Metabolism > Xenobiotics biodegradation and metabolism

Reactions:
5-Fluoromuconolactone => 2-Maleylacetate. 5-Fluoromuconolactone + H2O <=> 2-Maleylacetate + Hydrofluoric acid (R08120, EC 3.1.1.45). Catalysed by carboxymethylenebutenolidase: GF111_11765.
4-Fluoromuconolactone => 2-Maleylacetate. 4-Fluoromuconolactone + H2O <=> 2-Maleylacetate + Hydrofluoric acid (R08121, EC 3.1.1.45). Catalysed by carboxymethylenebutenolidase: GF111_11765.
